Listeria_monocytogenes_SLCC_2378 (opencobra/cobratoolbox): Arginine and Proline Metabolism
Organism: Listeria monocytogenes
24 reactions and 21 genes.

1. acetylornithine transaminase (ACOTA), EC 2.6.1.11
   2-Oxoglutarate + N(2)-acetyl-L-ornithine ⇌ L-glutamate(1-) + 2-acetamido-5-oxopentanoate  (cytosol)
   Genes: 879088.6.peg.1610

2. glutamate 5-kinase (GLU5K), EC 2.7.2.11
   ATP + L-glutamate(1-) → ADP + L-Glutamate 5-phosphate  (cytosol)
   Genes: 879088.6.peg.1280

3. Glutamate-5-semialdehyde dehydrogenase, reversible (G5SDr)
   H+ + NADPH + L-Glutamate 5-phosphate ⇌ NADP+ + phosphate + L-Glutamate 5-semialdehyde  (cytosol)
   Genes: 879088.6.peg.1279

4. ornithine transacetylase (ORNTAC), EC 2.3.1.35
   L-glutamate(1-) + N(2)-acetyl-L-ornithine ⇌ N-acetyl-L-glutamate(2-) + Ornithine  (cytosol)
   Genes: 879088.6.peg.1612 or 879088.6.peg.1641 or 879088.6.peg.288

5. acetylglutamate kinase (ACGK), EC 2.7.2.8
   ATP + N-acetyl-L-glutamate(2-) → N-acetyl-L-gamma-glutamyl phosphate(3-) + ADP  (cytosol)
   Genes: 879088.6.peg.1611

6. Adenosylmethionine decarboxylase (ADMDCr)
   H+ + S-Adenosyl-L-methionine ⇌ CO2 + S-Adenosylmethioninamine  (cytosol)

7. amidase (AMID), EC 3.5.1.4
   H2O + 4-Guanidinobutanamide → Ammonium + 4-Guanidinobutanoate  (cytosol)
   Genes: 879088.6.peg.306

8. amidase (AMID2), EC 3.5.1.11, 3.5.1.4
   H2O + 2-Phenylacetamide → Ammonium + phenylacetate  (cytosol)
   Genes: 879088.6.peg.306

9. amidase (AMID4), EC 3.5.1.4
   H2O + Acetamide → acetate + Ammonium  (cytosol)
   Genes: 879088.6.peg.306

10. amidase (AMID5), EC 3.5.1.4
   H2O + Acrylamide → Ammonium + acrylate  (cytosol)
   Genes: 879088.6.peg.306

11. Arginine deiminase (ARGDA)
   H2O + L-argininium(1+) → Ammonium + L-citrulline  (cytosol)
   Genes: 879088.6.peg.53

12. arginine decarboxylase (ARGDC), EC 4.1.1.19
   H+ + L-argininium(1+) → CO2 + agmatinium(2+)  (cytosol)
   Genes: 879088.6.peg.2708

13. Agmantine deiminase (AGMD)
   H2O + agmatinium(2+) → Ammonium + N-Carbamoylputrescine  (cytosol)
   Genes: 879088.6.peg.48 or 879088.6.peg.50

14. agmatinase (AGMT), EC 3.5.3.11
   H2O + agmatinium(2+) → Putrescine + Urea  (cytosol)

15. Carbamate kinase (CBMK)
   CO2 + ATP + Ammonium → 2 H+ + ADP + Carbamoyl phosphate  (cytosol)
   Genes: 879088.6.peg.49

16. N-acetylornithine carbamoyltransferase (ACOCT)
   Carbamoyl phosphate + N(2)-acetyl-L-ornithine → phosphate + N-Acetyl-L-citrulline  (cytosol)
   Genes: 879088.6.peg.1609

17. L-erythro-4-Hydroxyglutamate:2-oxoglutarate aminotransferase (EHGLAT), EC 2.6.1.23
   2-Oxoglutarate + erythro-4-hydroxy-L-glutamate(1-) → L-glutamate(1-) + 4-hydroxy-2-oxoglutarate(2-)  (cytosol)
   Genes: 879088.6.peg.1922 or 879088.6.peg.2377 or 879088.6.peg.2322

18. L-hydroxyproline oxidase (NAD), reversible (HPROxr)
   2 H+ + NADH + L-1-Pyrroline-3-hydroxy-5-carboxylate ⇌ NAD+ + trans-4-hydroxy-L-proline  (cytosol)
   Genes: 879088.6.peg.1408

19. L-hydroxyproline oxidase (NADP), reversible (HPROyr)
   2 H+ + NADPH + L-1-Pyrroline-3-hydroxy-5-carboxylate ⇌ NADP+ + trans-4-hydroxy-L-proline  (cytosol)
   Genes: 879088.6.peg.1408

20. methylthioadenosine nucleosidase (MTAN), EC 3.2.2.16, 3.2.2.9
   H2O + 5-Methylthioadenosine → Adenine + 5-Methylthio-D-ribose  (cytosol)
   Genes: 879088.6.peg.1516 and 879088.6.peg.1516

21. L-ProlineNADP+ 5-oxidoreductase (P5CRyr)
   NADP+ + L-proline ⇌ 2 H+ + NADPH + 1-Pyrroline-5-carboxylate  (cytosol)
   Genes: 879088.6.peg.1408 or 879088.6.peg.411

22. L-ProlineNAD+ 5-oxidoreductase (PRO1x), EC 1.5.1.2, 1.5.99.8
   NAD+ + L-proline → 2 H+ + NADH + 1-Pyrroline-5-carboxylate  (cytosol)
   Genes: 879088.6.peg.1408 or 879088.6.peg.411

23. Spermidine acetyltransferase (SPMDAT1), EC 2.3.1.57
   Acetyl-CoA + Spermidine → H+ + CoA + N(1)-acetylspermidinium(2+)  (cytosol)
   Genes: 879088.6.peg.9

24. Spermidine acetyltransferase (N8) (SPMDAT2), EC 2.3.1.57, 2.6.1.29
   Acetyl-CoA + Spermidine → H+ + CoA + N(8)-acetylspermidinium(2+)  (cytosol)
   Genes: 879088.6.peg.9

Genes: 879088.6.peg.1611, 879088.6.peg.1609, 879088.6.peg.1610, 879088.6.peg.48, 879088.6.peg.50, 879088.6.peg.306, 879088.6.peg.53, 879088.6.peg.2708, 879088.6.peg.49, 879088.6.peg.1922, 879088.6.peg.2377, 879088.6.peg.2322, 879088.6.peg.1279, 879088.6.peg.1280, 879088.6.peg.1408, 879088.6.peg.1516, 879088.6.peg.1612, 879088.6.peg.1641, 879088.6.peg.288, 879088.6.peg.411, 879088.6.peg.9